Cardiolipin Biosynthesis CL(a-13:0/i-13:0/16:0/i-17:0) (SMP0378873)

Organism: Homo sapiens
Category: Metabolite Pathway / Metabolic

Description
Cardiolipin (CL) is an important component of the inner mitochondrial membrane where it constitutes about 20% of the total lipid composition. It is essential for the optimal function of numerous enzymes that are involved in mitochondrial energy metabolism (Wikipedia). Cardiolipin biosynthesis occurs mainly in the mitochondria, but there also exists an alternative synthesis route for CDP-diacylglycerol that takes place in the endoplasmic reticulum. This second route may supplement this pathway. All membrane-localized enzymes are coloured dark green in the image. First, dihydroxyacetone phosphate (or glycerone phosphate) from glycolysis is used by the cytosolic enzyme glycerol-3-phosphate dehydrogenase [NAD(+)] to synthesize sn-glycerol 3-phosphate. Second, the mitochondrial outer membrane enzyme glycerol-3-phosphate acyltransferase esterifies an acyl-group to the sn-1 position of sn-glycerol 3-phosphate to form 1-acyl-sn-glycerol 3-phosphate (lysophosphatidic acid or LPA). Third, the enzyme 1-acyl-sn-glycerol-3-phosphate acyltransferase converts LPA into phosphatidic acid (PA or 1,2-diacyl-sn-glycerol 3-phosphate) by esterifying an acyl-group to the sn-2 position of the glycerol backbone. PA is then transferred to the inner mitochondrial membrane to continue cardiolipin synthesis. Fourth, magnesium-dependent phosphatidate cytidylyltransferase catalyzes the conversion of PA into CDP-diacylglycerol. Fifth, CDP-diacylglycerol--glycerol-3-phosphate 3-phosphatidyltransferase synthesizes phosphatidylglycerophosphate (PGP). Sixth, phosphatidylglycerophosphatase and protein-tyrosine phosphatase dephosphorylates PGP to form phosphatidylglycerol (PG). Last, cardiolipin synthase catalyzes the synthesis of cardiolipin by transferring a phosphatidyl group from a second CDP-diacylglycerol to PG. It requires a divalent metal cation cofactor.

Reactions among these elements
1. Dihydroxyacetone phosphate + NADH => Glycerol 3-phosphate + NAD; catalysed by Glycerol-3-phosphate dehydrogenase [NAD(+)], cytoplasmic (GPD1)
2. Anteisotridecanoyl-CoA + Glycerol 3-phosphate => Coenzyme A + LysoPA(a-13:0/0:0); catalysed by Glycerol-3-phosphate acyltransferase (GPAM)
3. LysoPA(a-13:0/0:0) + Isotridecanoyl-CoA => PA(a-13:0/i-13:0) + Coenzyme A; catalysed by 1-Acyl-sn-glycerol-3-phosphate acyltransferase epsilon (AGPAT5)
4. Cytidine triphosphate + PA(a-13:0/i-13:0) => Pyrophosphate + CDP-DG(a-13:0/i-13:0); catalysed by Phosphatidate cytidylyltransferase 2 (CDS2)
5. CDP-DG(a-13:0/i-13:0) + Glycerol 3-phosphate => PGP(a-13:0/i-13:0) + Cytidine monophosphate; catalysed by CDP-diacylglycerol--glycerol-3-phosphate 3-phosphatidyltransferase, mitochondrial (PGS1)

Proteins
Glycerol-3-phosphate dehydrogenase [NAD(+)], cytoplasmic (GPD1, P21695); 1-Acyl-sn-glycerol-3-phosphate acyltransferase epsilon (AGPAT5, Q9NUQ2); Phosphatidate cytidylyltransferase 2 (CDS2, O95674); CDP-diacylglycerol--glycerol-3-phosphate 3-phosphatidyltransferase, mitochondrial (PGS1, Q32NB8); Phosphatidylglycerophosphatase and protein-tyrosine phosphatase 1 (PTPMT1, Q8WUK0); Cardiolipin synthase (CRLS1, Q9UJA2); Glycerol-3-phosphate acyltransferase

Genes in the diagram
GPAM

Metabolites
Anteisotridecanoyl-CoA; CDP-DG(a-13:0/i-13:0); Coenzyme A; Cytidine monophosphate; Cytidine triphosphate; Dihydroxyacetone phosphate; Glycerol 3-phosphate; Hydrogen Ion; Isotridecanoyl-CoA; LysoPA(a-13:0/0:0); NAD; NADH; PA(a-13:0/i-13:0); PG(16:0/16:0); PGP(a-13:0/i-13:0); Phosphate; Pyrophosphate; Water

References
PMID 16678169, PMID 21173190, PMID 22409430, PMID 16460752, PMID 24549054, PMID 7772607, PMID 14702039, PMID 17974005